Cardiolipin Biosynthesis CL(16:0/18:1(9Z)/16:0/18:1(9Z)) (SMP0675283)

Organism: Pseudomonas aeruginosa (strain LESB58)
Category: Metabolite Pathway / Metabolic
Propagated by homology from SMP0641438

Description:
Phospholipids are membrane components in E. coli. The major phospholipids of E. coli are phosphatidylethanolamine, phosphatidylglycerol, and cardiolipin. All phospholipids contain sn-glycerol-3-phosphate esterified with fatty acids at the sn-1 and sn-2 positions. The reaction starts from a glycerone phosphate (dihydroxyacetone phosphate) produced in glycolysis. The glycerone phosphate is transformed into an sn-glycerol 3-phosphate (glycerol 3 phosphate) by NADPH-driven glycerol-3-phosphate dehydrogenase. sn-Glycerol 3-phosphate is transformed to a 1-acyl-sn-glycerol 3-phosphate (lysophosphatidic acid). This can be achieved by an sn-glycerol-3-phosphate acyltransferase that interacts either with a long-chain acyl-CoA or with an acyl-[acp]. The 1-acyl-sn-glycerol 3-phosphate is transformed into a 1,2-diacyl-sn-glycerol 3-phosphate (phosphatidic acid) through a 1-acylglycerol-3-phosphate O-acyltransferase. This compound is then converted into a CPD-diacylglycerol through a CTP phosphatidate cytididyltransferase. CPD-diacylglycerol can be transformed either into an L-1-phosphatidylserine or an L-1-phosphatidylglycerol-phosphate through a phosphatidylserine synthase or a phosphatidylglycerophosphate synthase, respectively. The L-1-phosphatidylserine transforms into L-1-phosphatidylethanolamine through a phosphatidylserine decarboxylase. On the other hand, L-1-phosphatidylglycerol-phosphate gets transformed into an L-1-phosphatidyl-glycerol through a phosphatidylglycerophosphatase. These 2 products combine to produce a cardiolipin and an ethanolamine. The L-1 phosphatidyl-glycerol can also interact with cardiolipin synthase resulting in a glycerol and a cardiolipin.

References:
PMID 19047519